Path2Models BMID000000140246: C5-Branched dibasic acid metabolism
Organism: Rhodopseudomonas palustris (strain BisA53)
7 reactions and 17 genes.
The model assigns no subsystems; reactions are grouped by the KEGG pathway of their KEGG reaction, so a group may be only a fragment of its pathway. Arrows are two-way because the pipeline did not curate directions.

reaction | equation | compartment | EC | gene rule | PMID
MNXR15483_i: R03898 | H2O + citraconate(2-) ⇌ D-erythro-3-methylmalate(2-) | intracellular | 4.2.1.35 | RPE_0332 or RPE_0339 | -
MNXR14719_i: (2R,3S)-3-methylmalate:NAD+ oxidoreductase | NADH(2-) + CO(2) + 2-oxobutanoate ⇌ D-erythro-3-methylmalate(2-) + NAD(+) | intracellular | 1.1.1.85, 1.1.1.n5 | RPE_0480 | -
MNXR7636_i: (R)-2-Methylmalate hydro-lyase | H2O + citraconate(2-) ⇌ D-citramalate(2-) | intracellular | 4.2.1.35 | RPE_0332 or RPE_0339 | -
MNXR392_i: pyruvate:pyruvate acetaldehydetransferase (decarboxylating) | H(+) + 2 pyruvate ⇌ CO(2) + 2-acetyllactate | intracellular | 2.2.1.6, 4.1.3.18 | RPE_1801 or RPE_2004 or RPE_2187 or RPE_2189 or RPE_4300 or MetaCyc_GHR9_2206_MONOMER or MetaCyc_GHR9_3232_MONOMER or MetaCyc_GHR9_2208_MONOMER | -
MNXR7097_i: 4-hydroxy-4-methyl-2-oxoglutarate pyruvate-lyase (pyruvate-forming) | 2 pyruvate ⇌ 4-hydroxy-4-methyl-2-oxoglutarate(2-) | intracellular | 4.1.3.17 | RPE_0747 | -
MNXR59773_i: R05078 | H2O + 4-Methylene-2-oxoglutarate ⇌ 4-hydroxy-4-methyl-2-oxoglutarate(2-) | intracellular | 4.2.1.- | RPE_1441 | -
MNXR3139_i: Itaconate:CoA ligase (ADP-forming) | CoA + itaconate(2-) + ATP ⇌ itaconyl-CoA(5-) + ADP + phosphate | intracellular | 6.2.1.5 | RPE_0298 or RPE_0299 or RPE_3202 or RPE_3203 | -